Pathway: One carbon pool by folate - Xanthomonas citri pv. fuscans
KEGG pathway xfu00670
Organism: Xanthomonas citri pv. fuscans (Prokaryotes > Bacteria > other Gammaproteobacteria > Xanthomonas)
The steps and any description are KEGG's general ones. This genome's genes are matched to them by orthology.
Class: Metabolism > Metabolism of cofactors and vitamins

Methionine degradation (module M00035, complete in this genome)
Step 1: L-Methionine => S-Adenosyl-L-methionine. Orthophosphate + Diphosphate + S-Adenosyl-L-methionine <=> ATP + L-Methionine + H2O (R00177, EC 2.5.1.6). Catalysed by S-adenosylmethionine synthetase: metK (XFF4834R_chr08190).
Step 2: S-Adenosyl-L-methionine => S-Adenosyl-L-homocysteine. S-Adenosyl-L-methionine + DNA cytosine <=> S-Adenosyl-L-homocysteine + 5-Methylcytosine in DNA (R04858, EC 2.1.1.37). Catalysed by DNA (cytosine-5)-methyltransferase 1: XFF4834R_chr19020.
Step 3: S-Adenosyl-L-homocysteine => L-Homocysteine. S-Adenosyl-L-homocysteine + H2O <=> Adenosine + L-Homocysteine (R00192, EC 3.13.2.1). Catalysed by adenosylhomocysteinase: sahH (XFF4834R_chr08100).
Step 4: L-Serine + L-Homocysteine => L-Cystathionine. L-Serine + L-Homocysteine <=> L-Cystathionine + H2O (R01290, EC 4.2.1.22). Catalysed by cystathionine beta-synthase: XFF4834R_chr34970.

Betaine biosynthesis, choline => betaine (module M00555, complete in this genome)
Step 1: Choline => Betaine aldehyde. Choline + Acceptor <=> Betaine aldehyde + Reduced acceptor (R01025, EC 1.1.99.1). Catalysed by choline dehydrogenase: betA (XFF4834R_chr07260).
Step 2: Betaine aldehyde => Betaine. Betaine aldehyde + NAD+ + H2O <=> Betaine + NADH + 2 H+ (R02565, EC 1.2.1.8). Catalysed by betaine-aldehyde dehydrogenase: betB (XFF4834R_chr07270). Alternatively: Betaine aldehyde + NADP+ + H2O <=> Betaine + NADPH + 2 H+ (R02566, EC 1.2.1.8). Catalysed by betaine-aldehyde dehydrogenase: betB.

C1-unit interconversion, prokaryotes (module M00140, partly present)
Step 1: Tetrahydrofolate <=> 5,10-Methylenetetrahydrofolate. 5,10-Methylenetetrahydrofolate + Glycine + H2O <=> Tetrahydrofolate + L-Serine (R00945, EC 2.1.2.1). Catalysed by glycine hydroxymethyltransferase: glyA (XFF4834R_chr07510).
Step 2: 5,10-Methylenetetrahydrofolate <=> 5,10-Methenyltetrahydrofolate. 5,10-Methylenetetrahydrofolate + NADP+ <=> 5,10-Methenyltetrahydrofolate + NADPH (R01220, EC 1.5.1.5). Catalysed by methylenetetrahydrofolate dehydrogenase (NADP+) / methenyltetrahydrofolate cyclohydrolase: folD (XFF4834R_chr22920).
Step 3: 5,10-Methenyltetrahydrofolate <=> 10-Formyltetrahydrofolate. 5,10-Methenyltetrahydrofolate + H2O <=> 10-Formyltetrahydrofolate + H+ (R01655, EC 3.5.4.9). Catalysed by methylenetetrahydrofolate dehydrogenase (NADP+) / methenyltetrahydrofolate cyclohydrolase: folD.
Step 4: 10-Formyltetrahydrofolate <=> Tetrahydrofolate. Reaction R00943. No gene is listed for this step.

Further reactions
* L-Cystathionine => L-Cysteine. L-Cystathionine + H2O <=> L-Cysteine + Ammonia + 2-Oxobutanoate (R01001, EC 4.4.1.1). Catalysed by cystathionine gamma-lyase: XFF4834R_chr34960.
* Tetrahydrofolate <=> 5,10-Methylenetetrahydrofolate. [Protein]-S8-aminomethyldihydrolipoyllysine + Tetrahydrofolate <=> Dihydrolipoylprotein + 5,10-Methylenetetrahydrofolate + Ammonia (R04125, EC 2.1.2.10). Catalysed by glycine cleavage system T protein (aminomethyltransferase): gcvT (XFF4834R_chr15720).
* 5,10-Methylenetetrahydrofolate <=> Dihydrofolate. dUMP + 5,10-Methylenetetrahydrofolate <=> Dihydrofolate + dTMP (R02101, EC 2.1.1.45). Catalysed by thymidylate synthase: thyA (XFF4834R_chr08480).
* Dihydrofolate <=> Tetrahydrofolate. Tetrahydrofolate + NAD+ <=> Dihydrofolate + NADH + H+ (R00936, EC 1.5.1.3). Catalysed by dihydrofolate reductase: folA (XFF4834R_chr08500).
* Dihydrofolate <=> Tetrahydrofolate. Tetrahydrofolate + NADP+ <=> Dihydrofolate + NADPH + H+ (R00939, EC 1.5.1.3). Catalysed by dihydrofolate reductase: folA.
* 5,10-Methylenetetrahydrofolate => 5-Methyltetrahydrofolate. 5-Methyltetrahydrofolate + NAD+ <=> 5,10-Methylenetetrahydrofolate + NADH + H+ (R07168, EC 1.5.1.54). Catalysed by methylenetetrahydrofolate reductase (NADH): XFF4834R_chr03050, metF (XFF4834R_chr07950).
* 5,10-Methenyltetrahydrofolate => Folinic acid. Folinic acid <=> 5,10-Methenyltetrahydrofolate + H2O (R02300, EC 2.1.2.10). Catalysed by glycine cleavage system T protein (aminomethyltransferase): gcvT.
* Folinic acid => 5,10-Methenyltetrahydrofolate. ATP + Folinic acid + H+ <=> ADP + Orthophosphate + 5,10-Methenyltetrahydrofolate (R02301, EC 6.3.3.2). Catalysed by 5-formyltetrahydrofolate cyclo-ligase: XFF4834R_chr12350.
* 5,10-Methenyltetrahydrofolate => Tetrahydrofolate. 5'-Phosphoribosylglycinamide + 5,10-Methenyltetrahydrofolate + H2O <=> 5'-Phosphoribosyl-N-formylglycinamide + Tetrahydrofolate (R04326, EC 2.1.2.2). Catalysed by phosphoribosylglycinamide formyltransferase 1: purN (XFF4834R_chr16780).
* 10-Formyltetrahydrofolate => Tetrahydrofolate. 10-Formyltetrahydrofolate + H2O <=> Formate + Tetrahydrofolate (R00944, EC 3.5.1.10). Catalysed by formyltetrahydrofolate deformylase: purU (XFF4834R_chr02980).
* 10-Formyltetrahydrofolate <=> Tetrahydrofolate. 10-Formyltetrahydrofolate + 5'-Phosphoribosylglycinamide <=> Tetrahydrofolate + 5'-Phosphoribosyl-N-formylglycinamide (R04325, EC 2.1.2.2). Catalysed by phosphoribosylglycinamide formyltransferase 1: purN.
* 10-Formyltetrahydrofolate <=> Tetrahydrofolate. 10-Formyltetrahydrofolate + 1-(5'-Phosphoribosyl)-5-amino-4-imidazolecarboxamide <=> Tetrahydrofolate + 1-(5'-Phosphoribosyl)-5-formamido-4-imidazolecarboxamide (R04560, EC 2.1.2.3). Catalysed by phosphoribosylaminoimidazolecarboxamide formyltransferase / IMP cyclohydrolase: purH (XFF4834R_chr05100).
* L-Homocysteine => L-Methionine. S-Methyl-L-methionine + L-Homocysteine <=> 2 L-Methionine (R11063, EC 2.1.1.10). Catalysed by homocysteine S-methyltransferase: mmuM (XFF4834R_chr31050).
* Folate => Tetrahydrofolate. Tetrahydrofolate + 2 NAD+ <=> Folate + 2 NADH + 2 H+ (R00937, EC 1.5.1.3). Catalysed by dihydrofolate reductase: folA.
* Folate => Tetrahydrofolate. Tetrahydrofolate + 2 NADP+ <=> Folate + 2 NADPH + 2 H+ (R00940, EC 1.5.1.3). Catalysed by dihydrofolate reductase: folA.
* Folate <=> Dihydrofolate. Dihydrofolate + NAD+ <=> Folate + NADH + H+ (R02235, EC 1.5.1.3). Catalysed by dihydrofolate reductase: folA.
* Folate <=> Dihydrofolate. Dihydrofolate + NADP+ <=> Folate + NADPH + H+ (R02236, EC 1.5.1.3). Catalysed by dihydrofolate reductase: folA.

Other genes on the map
* gcvP (XFF4834R_chr33260): probable glycine decarboxylase [K00281; EC 1.4.4.2]
* XFF4834R_chr29820: probable dihydrolipoamide dehydrogenase [K00382; EC 1.8.1.4]
* lpdA (XFF4834R_chr35550): probable dihydrolipoamide dehydrogenase (e3 component of 2-oxoglutarate dehydrogenase complex) [K00382; EC 1.8.1.4]
* gcvH (XFF4834R_chr15730): glycine cleavage system protein H [K02437]

Modules complete in this genome
* Tetrahydrofolate biosynthesis, GTP => THF (M00126)
* Methionine degradation (M00035)
* Cysteine biosynthesis, homocysteine + serine => cysteine (M00338)
* Betaine biosynthesis, choline => betaine (M00555)
* Glycine cleavage system (M00621)
